One subsystem of Path2Models BMID000000141500, a genome-scale metabolic model of Enterobacter cloacae (strain SCF1): 30 reactions and 43 genes.
The model assigns no subsystems; reactions are grouped by the KEGG pathway of their KEGG reaction, so a group may be only a fragment of its pathway. Arrows are two-way because the pipeline did not curate directions.

reaction | equation | compartment | EC | gene rule | PMID
CDP-diacylglycerol:L-serine 3-phosphatidyltransferase | H(+) + CMP + 3-sn-phosphatidyl-L-serine <-> a CDP-diacylglycerol + L-serine | intracellular | 2.7.8.8 | Entcl_1161 or MetaCyc_GH9V_1189_MONOMER | -
CTP:phosphatidate cytidyltransferase | H(+) + diphosphate(3-) + a CDP-diacylglycerol <-> H(+) + a 1,2-diacylglycerol-3-phosphate + CTP(3-) | intracellular | 2.7.7.41 | Entcl_3562 or MetaCyc_GH9V_3636_MONOMER | -
acyl-CoA:1-acyl-sn-glycerol-3-phosphate 2-O-acyltransferase | a 1,2-diacylglycerol-3-phosphate + CoA <-> 1-acyl-sn-glycerol 3-phosphate + acyl-CoA | intracellular | 2.3.1.51 | Entcl_0734 or MetaCyc_GH9V_746_MONOMER | -
acyl-CoA:sn-glycerol-3-phosphate 1-O-acyltransferase | CoA + 1-acyl-sn-glycerol 3-phosphate <-> acyl-CoA + sn-glycerol 3-phosphate(2-) | intracellular | 2.3.1.15 | Entcl_0700 or Entcl_2703 or Entcl_4127 or MetaCyc_GH9V_4208_MONOMER | -
sn-Glycero-3-phosphoethanolamine glycerophosphohydrolase | H2O + sn-glycero-3-phosphoethanolamine zwitterion <-> H(+) + ethanolamine + sn-glycerol 3-phosphate(2-) | intracellular | 3.1.4.2, 3.1.4.46 | Entcl_0297 or Entcl_1480 | -
ethanolamine ammonia-lyase (acetaldehyde-forming) | NH4(+) + acetaldehyde <-> ethanolamine | intracellular | 4.3.1.7 | Entcl_1316 or Entcl_1317 or Entcl_1318 or MetaCyc_GH9V_1345_MONOMER or MetaCyc_GH9V_1346_MONOMER | -
L-1-phosphatidylethanolamine:L-serine phosphatidyltransferase | ethanolamine + 3-sn-phosphatidyl-L-serine <-> sn-glycero-3-phosphoethanolamine zwitterion + L-serine | intracellular | 2.7.8.29 | Entcl_3995 | -
Phosphatidylethanolamine 2-acylhydrolase | H2O + sn-glycero-3-phosphoethanolamine zwitterion <-> H(+) + fatty acid anion + 1-acyl-sn-glycero-3-phosphoethanolamine | intracellular | 3.1.1.4 | Entcl_4216 | -
Phosphatidylcholine 1-acylhydrolase | H(+) + 2-acylglycerophosphocholine + fatty acid anion <-> H(+) + a 1,2-diacyl-sn-glycero-3-phosphocholine + H2O | intracellular | 3.1.1.32 | Entcl_4216 or MetaCyc_GH9V_4310_MONOMER | -
Phosphatidylcholine 2-acylhydrolase | H(+) + fatty acid anion + 1-acylglycerophosphocholine <-> H(+) + a 1,2-diacyl-sn-glycero-3-phosphocholine + H2O | intracellular | 3.1.1.4 | Entcl_4216 | -
Phosphatidylserine 1-acylhydrolase | H2O + 3-sn-phosphatidyl-L-serine <-> 2-acyl-sn-glycero-3-phosphoserine + fatty acid anion | intracellular | 3.1.1.32 | Entcl_4216 | -
Phosphatidylethanolamine 1-acylhydrolase | H2O + sn-glycero-3-phosphoethanolamine zwitterion <-> H(+) + fatty acid anion + 2-acyl-sn-glycero-3-phosphoethanolamine | intracellular | 3.1.1.32 | Entcl_4216 or MetaCyc_GH9V_4310_MONOMER | -
1-Acyl-sn-glycero-3-phosphoethanolamine aldehydohydrolase | H2O + 1-acyl-sn-glycero-3-phosphoethanolamine <-> H(+) + sn-glycero-3-phosphoethanolamine zwitterion + fatty acid anion | intracellular | 3.1.1.5 | Entcl_4212 | -
L-2-Lysophosphatidylethanolamine aldehydohydrolase | H2O + 2-acyl-sn-glycero-3-phosphoethanolamine <-> sn-glycero-3-phosphoethanolamine zwitterion + fatty acid anion | intracellular | 3.1.1.5 | Entcl_4212 | -
R02744 | H2O + 2-acylglycerophosphocholine <-> H(+) + L-alpha-glycerophosphocholine + fatty acid anion | intracellular | 3.1.1.5 | Entcl_4212 or MetaCyc_GH9V_3365_MONOMER or MetaCyc_GH9V_4306_MONOMER | -
1-Acyl-sn-glycero-3-phosphocholine acylhydrolase | H2O + 1-acylglycerophosphocholine <-> L-alpha-glycerophosphocholine + fatty acid anion | intracellular | 3.1.1.4, 3.1.1.5 | Entcl_4212 | -
sn-Glycero-3-phosphocholine glycerophosphohydrolase | H2O + L-alpha-glycerophosphocholine <-> H(+) + sn-glycerol 3-phosphate(2-) + choline | intracellular | 3.1.4.2, 3.1.4.46 | Entcl_0297 or Entcl_1480 | -
sn-Glycerol-3-phosphate:NAD+ 2-oxidoreductase | H(+) + NADH(2-) + glycerone phosphate <-> sn-glycerol 3-phosphate(2-) + NAD(+) | intracellular | 1.1.1.261, 1.1.1.8, 1.1.1.94 | Entcl_0135 | -
sn-Glycerol-3-phosphate:NADP+ 2-oxidoreductase | H(+) + NADPH + glycerone phosphate <-> NADP(+) + sn-glycerol 3-phosphate(2-) | intracellular | 1.1.1.261, 1.1.1.94 | Entcl_0135 or MetaCyc_GH9V_1511_MONOMER or MetaCyc_GH9V_1513_MONOMER | -
sn-Glycerol-3-phosphate:(acceptor) 2-oxidoreductase | H(+) + sn-glycerol 3-phosphate(2-) + FAD <-> H(+) + FADH2 + glycerone phosphate | intracellular | 1.1.5.3, 1.1.99.5 | Entcl_0313 or Entcl_1476 or Entcl_1477 or Entcl_1478 | -
Phosphatidylglycerophosphate phosphohydrolase | H2O + 3-(3-sn-phosphatidyl)-sn-glycerol 1-phosphate <-> sn-glycerol 3-phosphate(2-) + phosphate | intracellular | 3.1.3.27 | Entcl_2508 or Entcl_3394 or MetaCyc_GH9V_2557_MONOMER or MetaCyc_GH9V_3460_MONOMER | -
CDP-diacylglycerol:sn-glycerol-3-phosphate 3-phosphatidyltransferase | H(+) + CMP + 3-(3-sn-phosphatidyl)-sn-glycerol 1-phosphate <-> a CDP-diacylglycerol + sn-glycerol 3-phosphate(2-) | intracellular | 2.7.8.5 | Entcl_1830 or MetaCyc_GH9V_1871_MONOMER | -
CDP-diacylglycerol phosphatidylhydrolase | H2O + a CDP-diacylglycerol <-> 2 H(+) + a 1,2-diacylglycerol-3-phosphate + CMP | intracellular | 3.6.1.26 | Entcl_0090 or MetaCyc_GH9V_91_MONOMER | -
ATP:1,2-diacylglycerol 3-phosphotransferase | H(+) + a 1,2-diacylglycerol-3-phosphate + ADP <-> ATP + 1,2-diacyl-sn-glycerol | intracellular | 2.7.1.107 | Entcl_4126 or MetaCyc_GH9V_4207_MONOMER | -
1,2-diacyl-sn-glycerol 3-phosphate phosphohydrolase | 1,2-diacyl-sn-glycerol + phosphate <-> a 1,2-diacylglycerol-3-phosphate + H2O | intracellular | 3.1.3.4, 3.1.3.81 | Entcl_4126 | -
CTP:1,2-diacyl-sn-glycerol 3-phosphotransferase | H(+) + a 1,2-diacylglycerol-3-phosphate + CDP <-> 1,2-diacyl-sn-glycerol + CTP(3-) | intracellular | 2.7.1.174 | Entcl_4126 | -
CDP-diacylglycerol:phosphatidylglycerol 3-phosphatidyltransferase | H(+) + CMP + a cardiolipin <-> a CDP-diacylglycerol + sn-glycerol 3-phosphate(2-) | intracellular | 2.7.8.-, 2.7.8.5 | Entcl_2081 | -
R07390 | alditol + a cardiolipin <-> 2 sn-glycerol 3-phosphate(2-) | intracellular | 2.7.8.- | Entcl_2081 | -
Phsophatidyl-L-serine carboxy-lyase | H(+) + 3-sn-phosphatidyl-L-serine <-> CO(2) + sn-glycero-3-phosphoethanolamine zwitterion | intracellular | 4.1.1.65 | Entcl_3995 or MetaCyc_GH9V_4075_MONOMER | -
2-Acyl-sn-glycero-3-phosphoethanolamine O-acyltransferase | 2-acyl-sn-glycero-3-phosphoethanolamine + acyl-[acyl-carrier protein] <-> sn-glycero-3-phosphoethanolamine zwitterion + holo-[acyl-carrier protein] | intracellular | 2.3.1.40 | Entcl_0892 | -

Genes: Entcl_1161, MetaCyc_GH9V_1189_MONOMER, Entcl_0734, MetaCyc_GH9V_746_MONOMER, Entcl_0700, Entcl_2703, Entcl_4127, MetaCyc_GH9V_4208_MONOMER, Entcl_4126, MetaCyc_GH9V_4207_MONOMER, Entcl_4216, MetaCyc_GH9V_4310_MONOMER, Entcl_0297, Entcl_1480, Entcl_0135, MetaCyc_GH9V_1511_MONOMER, MetaCyc_GH9V_1513_MONOMER, Entcl_0313, Entcl_1476, Entcl_1477, Entcl_1478, Entcl_1316, Entcl_1317, Entcl_1318, MetaCyc_GH9V_1345_MONOMER, MetaCyc_GH9V_1346_MONOMER, Entcl_2508, Entcl_3394, MetaCyc_GH9V_2557_MONOMER, MetaCyc_GH9V_3460_MONOMER, Entcl_4212, Entcl_3562, MetaCyc_GH9V_3636_MONOMER, MetaCyc_GH9V_3365_MONOMER, MetaCyc_GH9V_4306_MONOMER, Entcl_3995, MetaCyc_GH9V_4075_MONOMER, Entcl_0892, Entcl_0090, MetaCyc_GH9V_91_MONOMER, Entcl_1830, MetaCyc_GH9V_1871_MONOMER, Entcl_2081

Subsystem: Glycerophospholipid metabolism